Valine, Leucine, and Isoleucine Metabolism in an organism or community that the file does not name
Subsystem of 143 (SBRG/bigg_models), a genome-scale metabolic model of an organism or community that the file does not name. It holds 16 reactions and 15 genes.

reaction | equation | compartment | EC | gene rule | PMID
Dihydroxy-acid dehydratase (2,3-dihydroxy-3-methylbutanoate) | (R)-2,3-Dihydroxy-3-methylbutanoate -> 3-Methyl-2-oxobutanoate + H2O | cytosol | 4.2.1.9 | ECP_3964 | -
2-isopropylmalate synthase | 3-Methyl-2-oxobutanoate + H2O + Acetyl-CoA -> Coenzyme A + 3-Carboxy-3-hydroxy-4-methylpentanoate + H+ | cytosol | 2.3.3.13 | ECP_0076 | -
2-isopropylmalate hydratase | H2O + 2-Isopropylmaleate <-> 3-Carboxy-3-hydroxy-4-methylpentanoate | cytosol | 4.2.1.33 | ECP_0073 and ECP_0074 | -
Valine transaminase | L-Valine + 2-Oxoglutarate <-> L-Glutamate + 3-Methyl-2-oxobutanoate | cytosol | 2.6.1.42, 2.6.1.6 | ECP_3963 | -
Valine-pyruvate aminotransferase | L-Alanine + 3-Methyl-2-oxobutanoate <-> L-Valine + Pyruvate | cytosol | 2.6.1.66 | ECP_3676 | -
2-aceto-2-hydroxybutanoate synthase | H+ + 2-Oxobutanoate + Pyruvate -> CO2 + (S)-2-Aceto-2-hydroxybutanoate | cytosol | 2.2.1.6 | (ECP_3877 and ECP_3878) or (ECP_0079 and ECP_0080) | -
Ketol-acid reductoisomerase (2-Acetolactate) | (S)-2-Aceto-2-hydroxybutanoate + Nicotinamide adenine dinucleotide phosphate - reduced + H+ <-> (R)-2,3-Dihydroxy-3-methylpentanoate + Nicotinamide adenine dinucleotide phosphate | cytosol | 1.1.1.86 | ECP_3967 | -
Dihydroxy-acid dehydratase (2,3-dihydroxy-3-methylpentanoate) | (R)-2,3-Dihydroxy-3-methylpentanoate -> H2O + (S)-3-Methyl-2-oxopentanoate | cytosol | 4.2.1.9 | ECP_3964 | -
Isoleucine transaminase | 2-Oxoglutarate + L-Isoleucine <-> (S)-3-Methyl-2-oxopentanoate + L-Glutamate | cytosol | 2.6.1.42 | ECP_3963 | -
Leucine transaminase (irreversible) | 4-Methyl-2-oxopentanoate + L-Glutamate -> L-Leucine + 2-Oxoglutarate | cytosol | 2.6.1.42, 2.6.1.6, 2.6.1.67 | ECP_3963 or ECP_4273 | -
Acetolactate synthase | 2 Pyruvate + H+ -> CO2 + (S)-2-Acetolactate | cytosol | 2.2.1.6 | (ECP_3877 and ECP_3878) or (ECP_0079 and ECP_0080) | -
Ketol-acid reductoisomerase (2,3-dihydroxy-3-methylbutanoate) | Nicotinamide adenine dinucleotide phosphate + (R)-2,3-Dihydroxy-3-methylbutanoate <-> Nicotinamide adenine dinucleotide phosphate - reduced + H+ + (S)-2-Acetolactate | cytosol | 1.1.1.383, 1.1.1.86 | ECP_3967 | -
3-isopropylmalate dehydrogenase | 3-Carboxy-2-hydroxy-4-methylpentanoate + Nicotinamide adenine dinucleotide -> Nicotinamide adenine dinucleotide - reduced + H+ + 3-Carboxy-4-methyl-2-oxopentanoate | cytosol | 1.1.1.85 | ECP_0075 | -
2-Oxo-4-methyl-3-carboxypentanoate decarboxylation | H+ + 3-Carboxy-4-methyl-2-oxopentanoate -> CO2 + 4-Methyl-2-oxopentanoate | cytosol | 1.1.1.85 | none (spontaneous) | -
3-isopropylmalate dehydratase | 3-Carboxy-2-hydroxy-4-methylpentanoate <-> H2O + 2-Isopropylmaleate | cytosol | 4.2.1.33 | ECP_0073 and ECP_0074 | -
L-threonine deaminase | L-Threonine -> Ammonium + 2-Oxobutanoate | cytosol | 4.3.1.19 | ECP_3210 or ECP_3965 | -

Genes: ECP_3877, ECP_3878, ECP_0079, ECP_0080, ECP_3964, ECP_3963, ECP_0075, ECP_0073, ECP_0074, ECP_0076, ECP_3967, ECP_4273, ECP_3210, ECP_3965, ECP_3676